palmitoleate biosynthesis II (plants and bacteria) in an organism or community that the file does not name
Subsystem of B_producta (DriesClose/Validation-PaRMMoSaHN), a genome-scale metabolic model of an organism or community that the file does not name. It holds 6 reactions and 3 genes.

1. Dodecanoyl-[acyl-carrier-protein] hydrolase (rxn06556_c0), EC 3.1.2.21
   H2O + Dodecanoyl-ACP → H+ + ACP + ddca  (cytosol)
   Genes: OCPOBL_13920 or OCPOBL_17075 or OCPOBL_28505
   KEGG R04014; MetaNetX MNXR108591

2. fatty-acyl-ACP hydrolase (rxn08433_c0), EC 3.1.2.14
   H2O + Decanoyl-ACP → H+ + ACP + Decanoate  (cytosol)
   KEGG R08158; MetaNetX MNXR111735

3. fatty-acyl-ACP hydrolase (rxn08434_c0), EC 3.1.2.14
   H2O + Myristoyl-ACP → H+ + ACP + Myristic acid  (cytosol)
   KEGG R08159; MetaNetX MNXR111736

4. fatty-acyl-ACP hydrolase (rxn08438_c0), EC 3.1.2.14
   H2O + Octanoyl-ACP → H+ + ACP + octanoate  (cytosol)
   KEGG R08157; MetaNetX MNXR111734

5. fatty-acyl-ACP hydrolase (rxn09456_c0), EC 3.1.2.14
   H2O + Octadecanoyl-ACP → H+ + ACP + ocdca  (cytosol)

6. RXN-9548 (rxn34724_c0), EC 3.1.2.14
   H2O + Stearoyl-[acyl-carrier protein] → H+ + ACP + ocdca  (cytosol)

Genes: OCPOBL_13920, OCPOBL_17075, OCPOBL_28505